AGORA2 Escherichia coli H120: Beta-alanine metabolism
Organism: Escherichia coli H120
8 reactions and 18 genes.

reaction | equation | compartment | EC | gene rule | PMID
Aminobutyraldehyde Dehydrogenase | 4-Aminobutanal + H2O + NAD+ -> 4-Aminobutanoate + 2 H+ + NADH | cytosol | 1.2.1.-, 1.2.1.19, 1.2.1.3 | (WP_000115947.1 or WP_000183978.1 or WP_000153502.1 or WP_001075711.1) or EREG_RS19725 or (WP_001289162.1 or WP_000799956.1 or EREG_RS04135) or EREG_RS19605 | -
4-Aminobutyraldehyde:nad[c]+ oxidoreductase | 4-Aminobutanal + H2O + NADP+ <-> 4-Aminobutanoate + 2 H+ + NADPH | cytosol | 1.2.1.3 | WP_000153502.1 or WP_001075711.1 or WP_000115947.1 or WP_000183978.1 | -
Aspartate 1-Decarboxylase | L-aspartate + H+ -> beta-alanine + CO2 | cytosol | 4.1.1.11, 4.1.1.15 | 656383.3.2853.peg | -
beta-Alanyl-N(pai)-methyl-L-histidine hydrolase | Anserine + H2O <-> 3-Methylhistidine + beta-alanine | cytosol | - | WP_000444561.1 | -
N-(D-1-carboxyethyl)-beta-alanine:NAD+ oxidoreductase(beta-alanine-forming) | beta-Alanopine + H2O + NAD+ <-> beta-alanine + H+ + NADH + Pyruvate | cytosol | - | WP_000624375.1 or EREG_RS10395 | -
N-Acetyl-beta-alanine amidohydrolase | H2O + N-Acetyl-beta-alanine <-> Acetate + beta-alanine | cytosol | - | WP_000271168.1 or WP_001326138.1 or EREG_RS07310 | -
beta-Alanyl-CoA cmmonia-lyase | beta-Alanyl-CoA <-> H+ + Ammonium + acryloyl-CoA(4-) | cytosol | - | WP_001230082.1 or EREG_RS00805 | -
Beta-Aminopropion Aldehyde:NAD+ Oxidoreductase | beta-Aminopropion aldehyde + H2O + NAD+ -> beta-alanine + 2 H+ + NADH | cytosol | - | (WP_000153502.1 or WP_001075711.1 or WP_000115947.1 or WP_000183978.1) or EREG_RS19605 | -